AGORA2 Bacteroides salyersiae ERR1022329: Purine synthesis
Organism: Bacteroides salyersiae ERR1022329
12 reactions and 12 genes.

- N6-(1,2-Dicarboxyethyl)-AMP ⇌ AMP + Fumarate in the cytosol. adenylsuccinate lyase (EC 4.3.2.2), encoded by ERR1022329.contigs.RAST.CDS.1459. Rhea 16856; KEGG R01083; MetaNetX MNXR95493.
- (S)-2-[5-Amino-1-(5-phospho-D-ribosyl)imidazole-4-carboxamido]succinate ⇌ 5-Amino-1-(5-Phospho-D-ribosyl)imidazole-4-carboxamide + Fumarate in the cytosol. adenylosuccinate lyase (EC 4.3.2.2), encoded by ERR1022329.contigs.RAST.CDS.1459. MetaNetX MNXR95494.
- 10-Formyltetrahydrofolate + 5-Amino-1-(5-Phospho-D-ribosyl)imidazole-4-carboxamide ⇌ 5-Formamido-1-(5-phospho-D-ribosyl)imidazole-4-carboxamide + 5,6,7,8-Tetrahydrofolate in the cytosol. Phosphoribosylaminoimidazolecarboxamide Formyltransferase (EC 2.1.2.3), encoded by (ERR1022329.contigs.RAST.CDS.1115 or ERR1022329.contigs.RAST.CDS.494) and (ERR1022329.contigs.RAST.CDS.494 or ERR1022329.contigs.RAST.CDS.1115). Rhea 22195; KEGG R04560; MetaNetX MNXR95639.
- H2O + IMP ⇌ 5-Formamido-1-(5-phospho-D-ribosyl)imidazole-4-carboxamide in the cytosol. IMP Cyclohydrolase (EC 2.1.2.3, 3.5.4.10), encoded by (ERR1022329.contigs.RAST.CDS.494 or ERR1022329.contigs.RAST.CDS.1115) and (ERR1022329.contigs.RAST.CDS.494 or ERR1022329.contigs.RAST.CDS.1115). Rhea 18448; KEGG R01127; MetaNetX MNXR100783.
- L-glutamine + H2O + 5-Phospho-alpha-D-ribose 1-diphosphate → L-glutamate + Diphosphate + 5-Phospho-beta-D-ribosylamine in the cytosol. Glutamine Phosphoribosyldiphosphate Amidotransferase (EC 2.4.2.14), encoded by ERR1022329.contigs.RAST.CDS.1993 or ERR1022329.contigs.RAST.CDS.1181. Rhea 14908; KEGG R01072; MetaNetX MNXR100287.
- ATP + Glycine + 5-Phospho-beta-D-ribosylamine → ADP + N1-(5-Phospho-D-ribosyl)glycinamide + H+ + phosphate in the cytosol. phosphoribosylglycinamide synthetase (EC 6.3.4.13), encoded by ERR1022329.contigs.RAST.CDS.2344. MetaNetX MNXR69784.
- 10-Formyltetrahydrofolate + N1-(5-Phospho-D-ribosyl)glycinamide → N2-Formyl-N1-(5-phospho-D-ribosyl)glycinamide + H+ + 5,6,7,8-Tetrahydrofolate in the cytosol. phosphoribosylglycinamide formyltransferase, irreversible (EC 2.1.2.2), encoded by ERR1022329.contigs.RAST.CDS.550. MetaNetX MNXR2551.
- ATP + N2-Formyl-N1-(5-phospho-D-ribosyl)glycinamide + L-glutamine + H2O → ADP + 2-(Formamido)-N1-(5-phospho-D-ribosyl)acetamidine + L-glutamate + H+ + phosphate in the cytosol. Phosphoribosylformylglycinamidine Synthase (EC 6.3.5.3), encoded by unknown gene and ERR1022329.contigs.RAST.CDS.3528 and ERR1022329.contigs.RAST.CDS.3528. MetaNetX MNXR103165.
- ATP + 2-(Formamido)-N1-(5-phospho-D-ribosyl)acetamidine → ADP + 5-amino-1-(5-phospho-D-ribosyl)imidazole + 2 H+ + phosphate in the cytosol. phosphoribosylaminoimidazole synthase (EC 6.3.3.1), encoded by ERR1022329.contigs.RAST.CDS.2823. MetaNetX MNXR103157.
- 5-amino-1-(5-phospho-D-ribosyl)imidazole + ATP + Bicarbonate → 5-amino-1-(5-phospho-D-ribosyl)imidazole-4-carboxylate + ADP + H+ + phosphate in the cytosol. Phosphoribosylaminoimidazole carboxylase (EC 4.1.1.21), encoded by unknown gene and ERR1022329.contigs.RAST.CDS.2223. MetaNetX MNXR79878.
- 5-amino-1-(5-phospho-D-ribosyl)imidazole-4-carboxylate + L-aspartate + ATP → (S)-2-[5-Amino-1-(5-phospho-D-ribosyl)imidazole-4-carboxamido]succinate + ADP + H+ + phosphate in the cytosol. phosphoribosylaminoimidazolesuccinocarboxamide synthase (EC 6.3.2.6), encoded by ERR1022329.contigs.RAST.CDS.2829. MetaNetX MNXR103158.
- ATP + Formate + N1-(5-Phospho-D-ribosyl)glycinamide → ADP + N2-Formyl-N1-(5-phospho-D-ribosyl)glycinamide + H+ + phosphate in the cytosol. GAR transformylase-T (EC 2.1.2.-), encoded by ERR1022329.contigs.RAST.CDS.1634. MetaNetX MNXR2552.